16bestgem Phytophthora infestans: fatty acid elongation -- saturated
Organism: Phytophthora infestans
4 reactions and 15 genes.

1. 2,3,4-saturated-fatty-acid-[acp] reductase
   a trans-2-enoyl-[acyl-carrier protein] + NADH + H+ → a 2,3,4-saturated fatty acyl-[acp] + NAD+  (cytosol)
   Genes: (PITG_15045T0) or (PITG_04333T0) or (PITG_05196T0) or (PITG_04335T0) or (PITG_01970T0)

2. 3-oxoacyl-[acyl-carrier protein] synthase
   a 2,3,4-saturated fatty acyl-[acp] + a malonyl-[acp] + H+ → a 3-oxoacyl-[acp] + CO2 + a soluble [acyl-carrier protein]  (cytosol)
   Genes: (PITG_00300T0) or (PITG_21214T0 and PITG_12495T0) or (PITG_03873T0)

3. (3R)-3-Hydroxyacyl-[acyl-carrier-protein]:NADP+ oxidoreductase
   a 3-oxoacyl-[acp] + NADPH + H+ → a (3R)-3-hydroxyacyl-[acyl-carrier protein] + NADP+  (cytosol)
   Genes: (PITG_05939T0) or (PITG_00451T0) or (PITG_13257T0) or (PITG_19054T0 and PITG_08421T0 and PITG_02607T0)

4. 2,3,4-saturated fatty acyl-[acp] dehydrogenase
   NADPH + a trans-2-enoyl-[acyl-carrier protein] + H+ → a 2,3,4-saturated fatty acyl-[acp] + NADP+  (cytosol)
   Genes: PITG_01970T0

Genes: PITG_05939T0, PITG_00451T0, PITG_13257T0, PITG_19054T0, PITG_08421T0, PITG_02607T0, PITG_00300T0, PITG_21214T0, PITG_12495T0, PITG_03873T0, PITG_15045T0, PITG_04333T0, PITG_05196T0, PITG_04335T0, PITG_01970T0